One subsystem of AGORA2 Streptococcus agalactiae GB00111, a genome-scale metabolic model of Streptococcus agalactiae GB00111, version 2.01: 460 reactions and 128 genes (part 1 of 3).

- 1-hydroxy S-ibuprofen-glucuronide [extracellular space] + H+ [extracellular space] -> 1-hydroxy S-ibuprofen-glucuronide [cytosol] + H+ [cytosol]. Glucuronate transport in via proton symport (in),1-hydroxy S-ibuprofen-glucuronide, no gene assigned.
- 1-hydroxy S-ibuprofen [cytosol] -> 1-hydroxy S-ibuprofen [extracellular space]. beta-glucuronidase reaction product export,1-hydroxy S-ibuprofen, no gene assigned.
- 1-OH-midazolam-glucuronide [extracellular space] + H+ [extracellular space] -> 1-OH-midazolam-glucuronide [cytosol] + H+ [cytosol]. Glucuronate transport in via proton symport 1-OH-midazolam-glucuronide, no gene assigned.
- 1-OH-midazolam [cytosol] -> 1-OH-midazolam [extracellular space]. beta-glucuronidase reaction product export 1-OH-midazolam, no gene assigned.
- 2-hydroxy-atorvastatin-acyl-glucuronide [extracellular space] + H+ [extracellular space] -> 2-hydroxy-atorvastatin-acyl-glucuronide [cytosol] + H+ [cytosol]. Glucuronate transport in via proton symport 2-hydroxy-atorvastatin-acyl-glucuronide, no gene assigned.
- 2-hydroxy-atorvastatin-acid / ortho-hydroxy-atorvastatin acid [cytosol] -> 2-hydroxy-atorvastatin-acid / ortho-hydroxy-atorvastatin acid [extracellular space]. beta-glucuronidase reaction product export 2-hydroxy-atorvastatin-acid / ortho-hydroxy-atorvastatin acid, no gene assigned.
- 2-hydroxy-atorvastatin-lactone-glucuronide [extracellular space] + H+ [extracellular space] -> 2-hydroxy-atorvastatin-lactone-glucuronide [cytosol] + H+ [cytosol]. Glucuronate transport in via proton symport 2-hydroxy-atorvastatin-lactone-glucuronide, no gene assigned.
- 2-hydroxy-atorvastatin-lactone / ortho-hydroxy-atorvastatin lactone [cytosol] -> 2-hydroxy-atorvastatin-lactone / ortho-hydroxy-atorvastatin lactone [extracellular space]. beta-glucuronidase reaction product export 2-hydroxy-atorvastatin-lactone / ortho-hydroxy-atorvastatin lactone, no gene assigned.
- 2-hydroxy S-ibuprofen-glucuronide [extracellular space] + H+ [extracellular space] -> 2-hydroxy S-ibuprofen-glucuronide [cytosol] + H+ [cytosol]. Glucuronate transport in via proton symport (in),2-hydroxy S-ibuprofen-glucuronide, no gene assigned.
- 2-hydroxy-S-ibuprofen [cytosol] -> 2-hydroxy-S-ibuprofen [extracellular space]. beta-glucuronidase reaction product export,2-hydroxy-S-ibuprofen, no gene assigned.
- 2-Hydroxy Carbamazepine Glucuronide [extracellular space] + H+ [extracellular space] -> 2-Hydroxy Carbamazepine Glucuronide [cytosol] + H+ [cytosol]. Glucuronate transport in via proton symport 2-Hydroxy Carbamazepine Glucuronide, no gene assigned.
- 2-Hydroxycarbamazepine [cytosol] -> 2-Hydroxycarbamazepine [extracellular space]. beta-glucuronidase reaction product export 2-Hydroxycarbamazepine, no gene assigned.
- 2-Hydroxymetronidazole Glucuronide [extracellular space] + H+ [extracellular space] -> 2-Hydroxymetronidazole Glucuronide [cytosol] + H+ [cytosol]. Glucuronate transport in via proton symport 2-Hydroxymetronidazole Glucuronide, no gene assigned.
- 2-Hydroxymetronidazole [cytosol] -> 2-Hydroxymetronidazole [extracellular space]. beta-glucuronidase reaction product export 2-Hydroxymetronidazole, no gene assigned.
- 3-hydroxy S-ibuprofen-glucuronide [extracellular space] + H+ [extracellular space] -> 3-hydroxy S-ibuprofen-glucuronide [cytosol] + H+ [cytosol]. Glucuronate transport in via proton symport (in),3-hydroxy S-ibuprofen-glucuronide, no gene assigned.
- 3-hydroxy S-ibuprofen [cytosol] -> 3-hydroxy S-ibuprofen [extracellular space]. beta-glucuronidase reaction product export,3-hydroxy S-ibuprofen, no gene assigned.
- 3-methoxy-acetaminophen [cytosol] -> 3-methoxy-acetaminophen [extracellular space]. beta-glucuronidase reaction product export 3-methoxy-acetaminophen, no gene assigned.
- 3-Hydroxy Carbamazepine Glucuronide [extracellular space] + H+ [extracellular space] -> 3-Hydroxy Carbamazepine Glucuronide [cytosol] + H+ [cytosol]. Glucuronate transport in via proton symport 3-Hydroxy Carbamazepine Glucuronide, no gene assigned.
- 3-Hydroxycarbamazepine [cytosol] -> 3-Hydroxycarbamazepine [extracellular space]. beta-glucuronidase reaction product export 3-Hydroxycarbamazepine, no gene assigned.
- 3-Hydroxydesloratadine Glucuronide [extracellular space] + H+ [extracellular space] -> 3-Hydroxydesloratadine Glucuronide [cytosol] + H+ [cytosol]. Glucuronate transport in via proton symport 3-Hydroxydesloratadine Glucuronide, no gene assigned.
- 3-Hydroxydesloratadine [cytosol] -> 3-Hydroxydesloratadine [extracellular space]. beta-glucuronidase reaction product export 3-Hydroxydesloratadine, no gene assigned.
- 3-Hydroxy N-Desethylamiodarone Glucuronide (3-Hydroxy_MDEA_Glc) (M15) [extracellular space] + H+ [extracellular space] -> 3-Hydroxy N-Desethylamiodarone Glucuronide (3-Hydroxy_MDEA_Glc) (M15) [cytosol] + H+ [cytosol]. Glucuronate transport in via proton symport 3-Hydroxy N-Desethylamiodarone Glucuronide (3-Hydroxy_MDEA_Glc) (M15), no gene assigned.
- 3-Hydroxy N-Desethylamiodarone (3-Hydroxy_MDEA) (M8) [cytosol] -> 3-Hydroxy N-Desethylamiodarone (3-Hydroxy_MDEA) (M8) [extracellular space]. beta-glucuronidase reaction product export 3-Hydroxy N-Desethylamiodarone (3-Hydroxy_MDEA) (M8), no gene assigned.
- 3-Hydroxymorphinan O-Glucuronide [extracellular space] + H+ [extracellular space] -> 3-Hydroxymorphinan O-Glucuronide [cytosol] + H+ [cytosol]. Glucuronate transport in via proton symport 3-Hydroxymorphinan O-Glucuronide, no gene assigned.
- 3-Hydroxymorphinan [cytosol] -> 3-Hydroxymorphinan [extracellular space]. beta-glucuronidase reaction product export 3-Hydroxymorphinan, no gene assigned.
- 4-Dehydroxytempol 1-O-Glucuronide [extracellular space] + H+ [extracellular space] -> 4-Dehydroxytempol 1-O-Glucuronide [cytosol] + H+ [cytosol]. Glucuronate transport in via proton symport 4-Dehydroxytempol 1-O-Glucuronide, no gene assigned.
- 4-Dehydroxytempol [cytosol] -> 4-Dehydroxytempol [extracellular space]. beta-glucuronidase reaction product export 4-Dehydroxytempol, no gene assigned.
- 4-OH-midazolam-glucuronide [extracellular space] + H+ [extracellular space] -> 4-OH-midazolam-glucuronide [cytosol] + H+ [cytosol]. Glucuronate transport in via proton symport 4-OH-midazolam-glucuronide, no gene assigned.
- 4-OH-midazolam [cytosol] -> 4-OH-midazolam [extracellular space]. beta-glucuronidase reaction product export 4-OH-midazolam, no gene assigned.
- 4-Hydroxydiclofenac Glucuronide [extracellular space] + H+ [extracellular space] -> 4-Hydroxydiclofenac Glucuronide [cytosol] + H+ [cytosol]. Glucuronate transport in via proton symport 4-Hydroxydiclofenac Glucuronide, no gene assigned.
- 4-Hydroxydiclofenac [cytosol] -> 4-Hydroxydiclofenac [extracellular space]. beta-glucuronidase reaction product export 4-Hydroxydiclofenac, no gene assigned.
- 4-Hydroxybenzyl Ketoprofen Glucuronide [extracellular space] + H+ [extracellular space] -> 4-Hydroxybenzyl Ketoprofen Glucuronide [cytosol] + H+ [cytosol]. Glucuronate transport in via proton symport 4-Hydroxybenzyl Ketoprofen Glucuronide, no gene assigned.
- 4-Hydroxybenzyl Ketoprofen [cytosol] -> 4-Hydroxybenzyl Ketoprofen [extracellular space]. beta-glucuronidase reaction product export 4-Hydroxybenzyl Ketoprofen, no gene assigned.
- 4-Hydroxy Levamisole Glucuronide [extracellular space] + H+ [extracellular space] -> 4-Hydroxy Levamisole Glucuronide [cytosol] + H+ [cytosol]. Glucuronate transport in via proton symport 4-Hydroxy Levamisole Glucuronide, no gene assigned.
- 4-Hydroxy Levamisole (M1) [cytosol] -> 4-Hydroxy Levamisole (M1) [extracellular space]. beta-glucuronidase reaction product export 4-Hydroxy Levamisole (M1), no gene assigned.
- 4-Hydroxymethamphetamine Glucuronide [extracellular space] + H+ [extracellular space] -> 4-Hydroxymethamphetamine Glucuronide [cytosol] + H+ [cytosol]. Glucuronate transport in via proton symport 4-Hydroxymethamphetamine Glucuronide, no gene assigned.
- 4-Hydroxymethamphetamine [cytosol] -> 4-Hydroxymethamphetamine [extracellular space]. beta-glucuronidase reaction product export 4-Hydroxymethamphetamine, no gene assigned.
- 4-Hydroxypropranolol Glucuronide [extracellular space] + H+ [extracellular space] -> 4-Hydroxypropranolol Glucuronide [cytosol] + H+ [cytosol]. Glucuronate transport in via proton symport 4-Hydroxypropranolol Glucuronide, no gene assigned.
- 4-Hydroxypropanolol [cytosol] -> 4-Hydroxypropanolol [extracellular space]. beta-glucuronidase reaction product export 4-Hydroxypropanolol, no gene assigned.
- 4-Hydroxy Triazolam Glucuronide [extracellular space] + H+ [extracellular space] -> 4-Hydroxy Triazolam Glucuronide [cytosol] + H+ [cytosol]. Glucuronate transport in via proton symport 4-Hydroxy Triazolam Glucuronide, no gene assigned.
- 4-Hydroxytriazolam [cytosol] -> 4-Hydroxytriazolam [extracellular space]. beta-glucuronidase reaction product export 4-Hydroxytriazolam, no gene assigned.
- 4-Hydroxyvoriconazole Glucuronide [extracellular space] + H+ [extracellular space] -> 4-Hydroxyvoriconazole Glucuronide [cytosol] + H+ [cytosol]. Glucuronate transport in via proton symport 4-Hydroxyvoriconazole Glucuronide, no gene assigned.
- 4-Hydroxyvoriconazole [cytosol] -> 4-Hydroxyvoriconazole [extracellular space]. beta-glucuronidase reaction product export 4-Hydroxyvoriconazole, no gene assigned.
- 5-hydroxy-fluvastatin-glucuronide [extracellular space] + H+ [extracellular space] -> 5-hydroxy-fluvastatin-glucuronide [cytosol] + H+ [cytosol]. Glucuronate transport in via proton symport 5-hydroxy-fluvastatin-glucuronide, no gene assigned.
- 5-hydroxy-fluvastatin [cytosol] -> 5-hydroxy-fluvastatin [extracellular space]. beta-glucuronidase reaction product export 5-hydroxy-fluvastatin, no gene assigned.
- 5-Hydroxy-Sulfapyridine-O-Glucuronide [extracellular space] + H+ [extracellular space] -> 5-Hydroxy-Sulfapyridine-O-Glucuronide [cytosol] + H+ [cytosol]. Glucuronate transport in via proton symport 5-Hydroxy-Sulfapyridine-O-Glucuronide, no gene assigned.
- 5-Hydroxy-Sulfapyridine [cytosol] -> 5-Hydroxy-Sulfapyridine [extracellular space]. beta-glucuronidase reaction product export 5-Hydroxy-Sulfapyridine, no gene assigned.
- 6-beta-OH-gliclazide-glucuronide [extracellular space] + H+ [extracellular space] -> 6-beta-OH-gliclazide-glucuronide [cytosol] + H+ [cytosol]. Glucuronate transport in via proton symport 6-beta-OH-gliclazide-glucuronide, no gene assigned.
- 6-beta-OH-gliclazide [cytosol] -> 6-beta-OH-gliclazide [extracellular space]. beta-glucuronidase reaction product export 6-beta-OH-gliclazide, no gene assigned.
- 6-hydroxy-fluvastatin-glucuronide [extracellular space] + H+ [extracellular space] -> 6-hydroxy-fluvastatin-glucuronide [cytosol] + H+ [cytosol]. Glucuronate transport in via proton symport 6-hydroxy-fluvastatin-glucuronide, no gene assigned.
- 6-hydroxy-fluvastatin [cytosol] -> 6-hydroxy-fluvastatin [extracellular space]. beta-glucuronidase reaction product export 6-hydroxy-fluvastatin, no gene assigned.
- 7-beta-OH-gliclazide-glucuronide [extracellular space] + H+ [extracellular space] -> 7-beta-OH-gliclazide-glucuronide [cytosol] + H+ [cytosol]. Glucuronate transport in via proton symport (in),7-beta-OH-gliclazide-glucuronide, no gene assigned.
- 7-beta-OH-gliclazide [cytosol] -> 7-beta-OH-gliclazide [extracellular space]. beta-glucuronidase reaction product export,7-beta-OH-gliclazide, no gene assigned.
- 7-hydroxy-Efavirenz Glucuronide [extracellular space] + H+ [extracellular space] -> 7-hydroxy-Efavirenz Glucuronide [cytosol] + H+ [cytosol]. Glucuronate transport in via proton symport 7-hydroxy-Efavirenz Glucuronide, no gene assigned.
- 7-hydroxy-Efavirenz [cytosol] -> 7-hydroxy-Efavirenz [extracellular space]. beta-glucuronidase reaction product export 7-hydroxy-Efavirenz, no gene assigned.
- 8,14-Dihydroxyefavirenz Glucuronide [extracellular space] + H+ [extracellular space] -> 8,14-Dihydroxyefavirenz Glucuronide [cytosol] + H+ [cytosol]. Glucuronate transport in via proton symport 8 14-Dihydroxyefavirenz Glucuronide, no gene assigned.
- 8,14-Dihydroxyefavirenz [cytosol] -> 8,14-Dihydroxyefavirenz [extracellular space]. beta-glucuronidase reaction product export 8 14-Dihydroxyefavirenz, no gene assigned.
- 8-hydroxy-Efavirenz Glucuronide [extracellular space] + H+ [extracellular space] -> 8-hydroxy-Efavirenz Glucuronide [cytosol] + H+ [cytosol]. Glucuronate transport in via proton symport 8-hydroxy-Efavirenz Glucuronide, no gene assigned.
- 8-hydroxy-Efavirenz [cytosol] -> 8-hydroxy-Efavirenz [extracellular space]. beta-glucuronidase reaction product export 8-hydroxy-Efavirenz, no gene assigned.
- Acetaldehyde [extracellular space] <-> Acetaldehyde [cytosol]. Acetaldehyde Reversible Transport, no gene assigned. MetaNetX MNXR95212.
- N-acetyl-D-glucosamine [extracellular space] + H+ [extracellular space] -> N-acetyl-D-glucosamine [cytosol] + H+ [cytosol]. N-acetylglucosamine transport via proton symport irreversible, no gene assigned.
- N-acetyl-D-glucosamine [extracellular space] + Phosphoenolpyruvate [cytosol] -> N-acetyl-D-glucosamine 6-phosphate(2-) [cytosol] + Pyruvate [cytosol]. N-Acetyl-D-glucosamine transport via PEP:Pyr PTS (EC 2.7.1.69), encoded by SAG0311_RS117320 and unknown genes. MetaNetX MNXR81468.
- Acetaminophen glucuronide [extracellular space] + H+ [extracellular space] -> Acetaminophen glucuronide [cytosol] + H+ [cytosol]. Glucuronate transport in via proton symport Acetaminophen glucuronide, no gene assigned.
- Acetaminophen Glucuronide [extracellular space] + H+ [extracellular space] -> Acetaminophen Glucuronide [cytosol] + H+ [cytosol]. Glucuronate transport in via proton symport Acetaminophen Glucuronide, no gene assigned.
- acetaminophen/ paracetamol [cytosol] -> acetaminophen/ paracetamol [extracellular space]. beta-glucuronidase reaction product export Acetaminophen, no gene assigned.
- N-acetylneuraminate [extracellular space] + ATP [cytosol] + H2O [cytosol] -> N-acetylneuraminate [cytosol] + ADP [cytosol] + H+ [cytosol] + phosphate [cytosol]. N-acetylneuraminic acid uptake via ABC transporter, no gene assigned.
- (R)-Acetoin [extracellular space] <-> (R)-Acetoin [cytosol]. R acetoin diffusion, no gene assigned.
- Acetyl 4-Aminobenzoylglycine Glucuronide [extracellular space] + H+ [extracellular space] -> Acetyl 4-Aminobenzoylglycine Glucuronide [cytosol] + H+ [cytosol]. Glucuronate transport in via proton symport Acetyl 4-Aminobenzoylglycine Glucuronide, no gene assigned.
- Acetyl 4-Aminobenzoylglycine [cytosol] -> Acetyl 4-Aminobenzoylglycine [extracellular space]. beta-glucuronidase reaction product export Acetyl 4-Aminobenzoylglycine, no gene assigned.
- Acetate [extracellular space] <-> Acetate [cytosol]. acetate transporter, no gene assigned.
- Adenosylcobalamin [extracellular space] + ATP [cytosol] + H2O [cytosol] -> Adenosylcobalamin [cytosol] + ADP [cytosol] + H+ [cytosol] + phosphate [cytosol]. Adenosylcobalamin transport via ABC system, encoded by 1154902.3.707_58.peg. MetaNetX MNXR79875.
- L-alanyl-L-aspartate [extracellular space] + ATP [cytosol] + H2O [cytosol] -> ADP [cytosol] + L-alanyl-L-aspartate [cytosol] + H+ [cytosol] + phosphate [cytosol]. L-alanyl-L-aspartate transport via ABC system, encoded by SAG0311_RS115185 or (SAG0311_RS115175 or SAG0311_RS120120) or (SAG0311_RS115180 or SAG0311_RS120125) or (SAG0311_RS115165 or SAG0311_RS115520). MetaNetX MNXR66728.
- L-alanyl-L-glutamine [extracellular space] + ATP [cytosol] + H2O [cytosol] -> ADP [cytosol] + L-alanyl-L-glutamine [cytosol] + H+ [cytosol] + phosphate [cytosol]. L-alanyl-L-glutamine transport via ABC system, encoded by SAG0311_RS115185 or (SAG0311_RS115175 or SAG0311_RS120120) or (SAG0311_RS115180 or SAG0311_RS120125) or (SAG0311_RS115520 or SAG0311_RS115165). MetaNetX MNXR66733.
- L-alanyl-L-glutamate [extracellular space] + ATP [cytosol] + H2O [cytosol] -> ADP [cytosol] + L-alanyl-L-glutamate [cytosol] + H+ [cytosol] + phosphate [cytosol]. L-alanyl-L-glutamate transport via ABC system, encoded by SAG0311_RS115185 or (SAG0311_RS120120 or SAG0311_RS115175) or (SAG0311_RS115180 or SAG0311_RS120125) or (SAG0311_RS115165 or SAG0311_RS115520). MetaNetX MNXR27782.
- L-alanylglycine [extracellular space] + ATP [cytosol] + H2O [cytosol] -> ADP [cytosol] + L-alanylglycine [cytosol] + H+ [cytosol] + phosphate [cytosol]. L-alanylglycine transport via ABC system, encoded by SAG0311_RS115185 or (SAG0311_RS120120 or SAG0311_RS115175) or (SAG0311_RS120125 or SAG0311_RS115180) or (SAG0311_RS115520 or SAG0311_RS115165). MetaNetX MNXR66734.
- L-alanyl-L-histidine [extracellular space] + ATP [cytosol] + H2O [cytosol] -> ADP [cytosol] + L-alanyl-L-histidine [cytosol] + H+ [cytosol] + phosphate [cytosol]. L-alanyl-L-histidine transport via ABC system, encoded by SAG0311_RS115185 or (SAG0311_RS115175 or SAG0311_RS120120) or (SAG0311_RS120125 or SAG0311_RS115180) or (SAG0311_RS115520 or SAG0311_RS115165). MetaNetX MNXR66735.
- L-alanyl-L-leucine [extracellular space] + ATP [cytosol] + H2O [cytosol] -> ADP [cytosol] + L-alanyl-L-leucine [cytosol] + H+ [cytosol] + phosphate [cytosol]. L-alanyl-L-leucine transport via ABC system, encoded by SAG0311_RS115185 or (SAG0311_RS120120 or SAG0311_RS115175) or (SAG0311_RS120125 or SAG0311_RS115180) or (SAG0311_RS115520 or SAG0311_RS115165). MetaNetX MNXR66736.
- L-alanyl-L-threonine [extracellular space] + ATP [cytosol] + H2O [cytosol] -> ADP [cytosol] + L-alanyl-L-threonine [cytosol] + H+ [cytosol] + phosphate [cytosol]. L-alanyl-L-threonine transport via ABC system, encoded by SAG0311_RS115185 or (SAG0311_RS120120 or SAG0311_RS115175) or (SAG0311_RS120125 or SAG0311_RS115180) or (SAG0311_RS115165 or SAG0311_RS115520). MetaNetX MNXR79909.
- L-alanine [extracellular space] + H+ [extracellular space] <-> L-alanine [cytosol] + H+ [cytosol]. L-Alanine Reversible Transport via Proton Symport, no gene assigned. MetaNetX MNXR95704.
- 4-Hydroxyalprazolam Glucuronide [extracellular space] + H+ [extracellular space] -> 4-Hydroxyalprazolam Glucuronide [cytosol] + H+ [cytosol]. Glucuronate transport in via proton symport 4-Hydroxyalprazolam Glucuronide, no gene assigned.
- 4-Hydroxyalprazolam [cytosol] -> 4-Hydroxyalprazolam [extracellular space]. beta-glucuronidase reaction product export 4-Hydroxyalprazolam, no gene assigned.
- Alpha-Hydroxyalprazolam Glucuronide [extracellular space] + H+ [extracellular space] -> Alpha-Hydroxyalprazolam Glucuronide [cytosol] + H+ [cytosol]. Glucuronate transport in via proton symport Alpha-Hydroxyalprazolam Glucuronide, no gene assigned.
- Alpha-Hydroxyalprazolam [cytosol] -> Alpha-Hydroxyalprazolam [extracellular space]. beta-glucuronidase reaction product export Alpha-Hydroxyalprazolam, no gene assigned.
- Desmethylalfentanil Glucuronide (AM14 Glucuronide) [extracellular space] + H+ [extracellular space] -> Desmethylalfentanil Glucuronide (AM14 Glucuronide) [cytosol] + H+ [cytosol]. Glucuronate transport in via proton symport Desmethylalfentanil Glucuronide (AM14 Glucuronide), no gene assigned.
- Desmethylalfentanil (AM14) [cytosol] -> Desmethylalfentanil (AM14) [extracellular space]. beta-glucuronidase reaction product export Desmethylalfentanil (AM14), no gene assigned.
- AM1c (cyclosporine) [cytosol] -> AM1c (cyclosporine) [extracellular space]. beta-glucuronidase reaction product export AM1c (cyclosporine), no gene assigned.
- AM1c-glucuronide (cyclosporine) [extracellular space] + H+ [extracellular space] -> AM1c-glucuronide (cyclosporine) [cytosol] + H+ [cytosol]. Glucuronate transport in via proton symport AM1c-glucuronide (cyclosporine), no gene assigned.
- N-(4-Hydroxyphenyl)Propanamide Glucuronide (AM5 Glucuronide) [extracellular space] + H+ [extracellular space] -> N-(4-Hydroxyphenyl)Propanamide Glucuronide (AM5 Glucuronide) [cytosol] + H+ [cytosol]. Glucuronate transport in via proton symport N-(4-Hydroxyphenyl)Propanamide Glucuronide (AM5 Glucuronide), no gene assigned.
- N-(4-Hydroxyphenyl)Propanamide (AM5) [cytosol] -> N-(4-Hydroxyphenyl)Propanamide (AM5) [extracellular space]. beta-glucuronidase reaction product export N-(4-Hydroxyphenyl)Propanamide (AM5), no gene assigned.
- Desmethylnoralfentanil Glucuronide (AM6 Glucuronide) [extracellular space] + H+ [extracellular space] -> Desmethylnoralfentanil Glucuronide (AM6 Glucuronide) [cytosol] + H+ [cytosol]. Glucuronate transport in via proton symport Desmethylnoralfentanil Glucuronide (AM6 Glucuronide), no gene assigned.
- Desmethylnoralfentanil (AM6) [cytosol] -> Desmethylnoralfentanil (AM6) [extracellular space]. beta-glucuronidase reaction product export Desmethylnoralfentanil (AM6), no gene assigned.
- Carboxylamiodarone Glucuronide (M19) [extracellular space] + H+ [extracellular space] -> Carboxylamiodarone Glucuronide (M19) [cytosol] + H+ [cytosol]. Glucuronate transport in via proton symport Carboxylamiodarone Glucuronide (M19), no gene assigned.
- Carboxylamiodarone (M12) [cytosol] -> Carboxylamiodarone (M12) [extracellular space]. beta-glucuronidase reaction product export Carboxylamiodarone (M12), no gene assigned.
- Amiodarone Glucuronide (M16) [extracellular space] + H+ [extracellular space] -> Amiodarone Glucuronide (M16) [cytosol] + H+ [cytosol]. Glucuronate transport in via proton symport Amiodarone Glucuronide (M16), no gene assigned.
- Amiodarone [cytosol] -> Amiodarone [extracellular space]. beta-glucuronidase reaction product export Amiodarone, no gene assigned.
- Amantadine M6 Glucuronide [extracellular space] + H+ [extracellular space] -> Amantadine M6 Glucuronide [cytosol] + H+ [cytosol]. Glucuronate transport in via proton symport Amantadine M6 Glucuronide, no gene assigned.
- Oxidation Product Of M3 M6 [cytosol] -> Oxidation Product Of M3 M6 [extracellular space]. beta-glucuronidase reaction product export Oxidation Product Of M3 M6, no gene assigned.
- 4-Aminobenzoylglycine Glucuronide [extracellular space] + H+ [extracellular space] -> 4-Aminobenzoylglycine Glucuronide [cytosol] + H+ [cytosol]. Glucuronate transport in via proton symport 4-Aminobenzoylglycine Glucuronide, no gene assigned.
- 4-Aminobenzoylglycine [cytosol] -> 4-Aminobenzoylglycine [extracellular space]. beta-glucuronidase reaction product export 4-Aminobenzoylglycine, no gene assigned.
- Arbutin [extracellular space] + Phosphoenolpyruvate [cytosol] -> Arbutin 6-phosphate [cytosol] + Pyruvate [cytosol]. arbutin transport via PEP:Pyr PTS, encoded by SAG0311_RS117320 and SAG0311_RS117475 and SAG0311_RS117475 and unknown gene and SAG0311_RS117475. MetaNetX MNXR27756.
- L-arabinose [extracellular space] + ATP [cytosol] + H2O [cytosol] -> ADP [cytosol] + L-arabinose [cytosol] + H+ [cytosol] + phosphate [cytosol]. L-arabinose transport via ABC system (EC 3.6.3.17), encoded by SAG0311_RS116435. MetaNetX MNXR774.
- L-arginine [extracellular space] + ATP [cytosol] + H2O [cytosol] -> ADP [cytosol] + L-arginine [cytosol] + H+ [cytosol] + phosphate [cytosol]. L-arginine transport via ABC system (EC 3.6.3.21), encoded by 1154902.3.1240_30.peg. MetaNetX MNXR785.
- L-arginine [extracellular space] + Ornithine [cytosol] <-> L-arginine [cytosol] + Ornithine [extracellular space]. Y+Lat2 Utilized Transport, encoded by 1154902.3.417.peg or 1154902.3.461.peg. MetaNetX MNXR30738.
- L-arginine [extracellular space] + H+ [extracellular space] -> L-arginine [cytosol] + H+ [cytosol]. L arginine transport in via proton symport, no gene assigned. MetaNetX MNXR786.
- Arsenobetaine [extracellular space] + ATP [cytosol] + H2O [cytosol] -> ADP [cytosol] + Arsenobetaine [cytosol] + H+ [cytosol] + phosphate [cytosol]. arsenobetaine transport in via ABC system, encoded by SAG0311_RS116805 and SAG0311_RS116805 and SAG0311_RS116800. MetaNetX MNXR79898.
- L-asparagine [extracellular space] + H+ [extracellular space] <-> L-asparagine [cytosol] + H+ [cytosol]. L-asparagine reversible transport via proton symport, no gene assigned. MetaNetX MNXR849.
- L-aspartate [extracellular space] + H+ [extracellular space] <-> L-aspartate [cytosol] + H+ [cytosol]. L-aspartate reversible transport via proton symport, no gene assigned. MetaNetX MNXR873.
- atorvastatin-acid [cytosol] -> atorvastatin-acid [extracellular space]. beta-glucuronidase reaction product export atorvastatin-acid, no gene assigned.
- atorvastatin-acyl-glucuronide / G2 [extracellular space] + H+ [extracellular space] -> atorvastatin-acyl-glucuronide / G2 [cytosol] + H+ [cytosol]. Glucuronate transport in via proton symport atorvastatin-acyl-glucuronide / G2, no gene assigned.
- atorvastatin-ether-glucuronide -G1 [extracellular space] + H+ [extracellular space] -> atorvastatin-ether-glucuronide -G1 [cytosol] + H+ [cytosol]. Glucuronate transport in via proton symport atorvastatin-ether-glucuronide -G1, no gene assigned.
- atorvastatin-lactone-ether-glucuronide / G3 [extracellular space] + H+ [extracellular space] -> atorvastatin-lactone-ether-glucuronide / G3 [cytosol] + H+ [cytosol]. Glucuronate transport in via proton symport atorvastatin-lactone-ether-glucuronide / G3, no gene assigned.
- atorvastatin-lactone [cytosol] -> atorvastatin-lactone [extracellular space]. beta-glucuronidase reaction product export atorvastatin-lactone, no gene assigned.
- Bis-(P-Hydroxy-Phenyl)-Pyridyl-2-Methane Glucuronide [extracellular space] + H+ [extracellular space] -> Bis-(P-Hydroxy-Phenyl)-Pyridyl-2-Methane Glucuronide [cytosol] + H+ [cytosol]. Glucuronate transport in via proton symport Bis-(P-Hydroxy-Phenyl)-Pyridyl-2-Methane Glucuronide, no gene assigned.
- (Bis-(P-Hydroxyphenyl)-Pyridyl-2-Methane [cytosol] -> (Bis-(P-Hydroxyphenyl)-Pyridyl-2-Methane [extracellular space]. beta-glucuronidase reaction product export (Bis-(P-Hydroxyphenyl)-Pyridyl-2-Methane, no gene assigned.
- BILR 355 [cytosol] -> BILR 355 [extracellular space]. beta-glucuronidase reaction product export BILR 355, no gene assigned.
- BILR M10 [extracellular space] + H+ [extracellular space] -> BILR M10 [cytosol] + H+ [cytosol]. Glucuronate transport in via proton symport BILR M10, no gene assigned.
- BILR M12 [extracellular space] + H+ [extracellular space] -> BILR M12 [cytosol] + H+ [cytosol]. Glucuronate transport in via proton symport BILR M12, no gene assigned.
- BILR M14 [cytosol] -> BILR M14 [extracellular space]. beta-glucuronidase reaction product export BILR M14, no gene assigned.
- BILR M15 [extracellular space] + H+ [extracellular space] -> BILR M15 [cytosol] + H+ [cytosol]. Glucuronate transport in via proton symport BILR M15, no gene assigned.
- BILR M16 [extracellular space] + H+ [extracellular space] -> BILR M16 [cytosol] + H+ [cytosol]. Glucuronate transport in via proton symport BILR M16, no gene assigned.
- BILR M7 [cytosol] -> BILR M7 [extracellular space]. beta-glucuronidase reaction product export BILR M7, no gene assigned.
- Bosentan Glucuronide [extracellular space] + H+ [extracellular space] -> Bosentan Glucuronide [cytosol] + H+ [cytosol]. Glucuronate transport in via proton symport Bosentan Glucuronide, no gene assigned.
- Bosentan [cytosol] -> Bosentan [extracellular space]. beta-glucuronidase reaction product export Bosentan, no gene assigned.
- ATP [cytosol] + Biotin [extracellular space] + H2O [cytosol] -> ADP [cytosol] + Biotin [cytosol] + H+ [cytosol] + phosphate [cytosol]. Biotin transport via ABC system, encoded by 1154902.3.1545_16.peg or 1154902.3.335_16.peg. MetaNetX MNXR27598.
- Benzoic Acid Glucuronide [extracellular space] + H+ [extracellular space] -> Benzoic Acid Glucuronide [cytosol] + H+ [cytosol]. Glucuronate transport in via proton symport Benzoic Acid Glucuronide, no gene assigned.
- benzoate [cytosol] -> benzoate [extracellular space]. beta-glucuronidase reaction product export Benzoate, no gene assigned.
- S-carboxy ibuprofen glucuronide [extracellular space] + H+ [extracellular space] -> S-carboxy ibuprofen glucuronide [cytosol] + H+ [cytosol]. Glucuronate transport in via proton symport (in),S-carboxy ibuprofen glucuronide, no gene assigned.
- S-carboxy ibuprofen [cytosol] -> S-carboxy ibuprofen [extracellular space]. beta-glucuronidase reaction product export,S-carboxy ibuprofen, no gene assigned.
- calcium(2+) [extracellular space] + H+ [cytosol] -> calcium(2+) [cytosol] + H+ [extracellular space]. Calcium transport via proton antiport, irreversible, no gene assigned. MetaNetX MNXR1036.
- Carbamazepine Glucuronide [extracellular space] + H+ [extracellular space] -> Carbamazepine Glucuronide [cytosol] + H+ [cytosol]. Glucuronate transport in via proton symport Carbamazepine Glucuronide, no gene assigned.
- Carbamazepine [cytosol] -> Carbamazepine [extracellular space]. beta-glucuronidase reaction product export Carbamazepine, no gene assigned.
- CD6168 Glucuronide [extracellular space] + H+ [extracellular space] -> CD6168 Glucuronide [cytosol] + H+ [cytosol]. Glucuronate transport in via proton symport CD6168 Glucuronide, no gene assigned.
- CD6168 [cytosol] -> CD6168 [extracellular space]. beta-glucuronidase reaction product export CD6168, no gene assigned.
- cellobiose [extracellular space] + Phosphoenolpyruvate [cytosol] -> 6-Phospho-beta-D-glucosyl-(1,4)-D-glucose [cytosol] + Pyruvate [cytosol]. cellobiose transport via PEPPyr PTS, encoded by (SAG0311_RS111890 and SAG0311_RS111880) or SAG0311_RS111885. MetaNetX MNXR66727.
- ATP [cytosol] + L-cysteinylglycine [extracellular space] + H2O [cytosol] -> ADP [cytosol] + L-cysteinylglycine [cytosol] + H+ [cytosol] + phosphate [cytosol]. L-cysteinylglycine transport via ABC system, encoded by SAG0311_RS115185 or (SAG0311_RS120120 or SAG0311_RS115175) or (SAG0311_RS115180 or SAG0311_RS120125) or (SAG0311_RS115520 or SAG0311_RS115165). MetaNetX MNXR1130.
- Chloramphenicol 3-Glucuronide [extracellular space] + H+ [extracellular space] -> Chloramphenicol 3-Glucuronide [cytosol] + H+ [cytosol]. Glucuronate transport in via proton symport Chloramphenicol 3-Glucuronide, no gene assigned.
- Chloramphenicol [cytosol] -> Chloramphenicol [extracellular space]. beta-glucuronidase reaction product export Chloramphenicol, no gene assigned.
- ATP [cytosol] + Choline [extracellular space] + H2O [cytosol] -> ADP [cytosol] + Choline [cytosol] + H+ [cytosol] + phosphate [cytosol]. choline transport via ABC system, encoded by SAG0311_RS114875 and SAG0311_RS114870 and SAG0311_RS114865 and SAG0311_RS114880. MetaNetX MNXR1145.
- ATP [cytosol] + Choline sulfate [extracellular space] + H2O [cytosol] -> ADP [cytosol] + Choline sulfate [cytosol] + H+ [cytosol] + phosphate [cytosol]. Choline ABC transport, encoded by SAG0311_RS114865 and SAG0311_RS114880 and SAG0311_RS114870 and SAG0311_RS114875. MetaNetX MNXR1157.
- Carboxycelecoxib Glucuronide [extracellular space] + H+ [extracellular space] -> Carboxycelecoxib Glucuronide [cytosol] + H+ [cytosol]. Glucuronate transport in via proton symport Carboxycelecoxib Glucuronide, no gene assigned.
- Carboxycelecoxib [cytosol] -> Carboxycelecoxib [extracellular space]. beta-glucuronidase reaction product export Carboxycelecoxib, no gene assigned.
- Celecoxib Glucuronide [extracellular space] + H+ [extracellular space] -> Celecoxib Glucuronide [cytosol] + H+ [cytosol]. Glucuronate transport in via proton symport Celecoxib Glucuronide, no gene assigned.
- Celecoxib [cytosol] -> Celecoxib [extracellular space]. beta-glucuronidase reaction product export Celecoxib, no gene assigned.
- Clopidogrel Carboxylic Acid [cytosol] -> Clopidogrel Carboxylic Acid [extracellular space]. beta-glucuronidase reaction product export Clopidogrel Carboxylic Acid, no gene assigned.
- Clopidogrel Acyl-Beta-D-Glucuronide [extracellular space] + H+ [extracellular space] -> Clopidogrel Acyl-Beta-D-Glucuronide [cytosol] + H+ [cytosol]. Glucuronate transport in via proton symport Clopidogrel Acyl-Beta-D-Glucuronide, no gene assigned.
- CO2 [extracellular space] <-> CO2 [cytosol]. CO2 Transporter via Diffusion, no gene assigned. MetaNetX MNXR96810.
- Co2+ [cytosol] <-> Co2+ [extracellular space]. cobalt transport in/out via permease (no H+), encoded by SAG0311_RS113610 or SAG0311_RS113125 or SAG0311_RS0110825. MetaNetX MNXR82021.
- ATP [cytosol] + L-Carnitine [extracellular space] + H2O [cytosol] -> ADP [cytosol] + L-Carnitine [cytosol] + H+ [cytosol] + phosphate [cytosol]. L-carnitine transport via ABC system, encoded by SAG0311_RS114870 and SAG0311_RS114875 and SAG0311_RS114880 and SAG0311_RS114865. MetaNetX MNXR93923.
- cerivastatin-M1 [cytosol] -> cerivastatin-M1 [extracellular space]. beta-glucuronidase reaction product export cerivastatin-M1, no gene assigned.
- cerivastatin-M23 [cytosol] -> cerivastatin-M23 [extracellular space]. beta-glucuronidase reaction product export cerivastatin-M23, no gene assigned.
- ATP [cytosol] + crotonobetaine [extracellular space] + H2O [cytosol] -> ADP [cytosol] + crotonobetaine [cytosol] + H+ [cytosol] + phosphate [cytosol]. Crotono-betaine ABC transport, encoded by SAG0311_RS116805 and SAG0311_RS116800 and SAG0311_RS116805. MetaNetX MNXR1315.
- cerivastatin-M1-glucuronide [extracellular space] + H+ [extracellular space] -> cerivastatin-M1-glucuronide [cytosol] + H+ [cytosol]. Glucuronate transport in via proton symport cerivastatin-M1-glucuronide, no gene assigned.
- cerivastatin-M23-glucuronide [extracellular space] + H+ [extracellular space] -> cerivastatin-M23-glucuronide [cytosol] + H+ [cytosol]. Glucuronate transport in via proton symport cerivastatin-M23-glucuronide, no gene assigned.
- ATP [cytosol] + L-cysteine [extracellular space] + H2O [cytosol] -> ADP [cytosol] + L-cysteine [cytosol] + H+ [cytosol] + phosphate [cytosol]. L-cysteine transport via ABC system (EC 3.6.3.21), encoded by 1154902.3.1733_19.peg or 1154902.3.2016_20.peg or 1154902.3.2017_19.peg. MetaNetX MNXR1366.
- Deaminated Amiodarone Glucuronide (M14) [extracellular space] + H+ [extracellular space] -> Deaminated Amiodarone Glucuronide (M14) [cytosol] + H+ [cytosol]. Glucuronate transport in via proton symport Deaminated Amiodarone Glucuronide (M14), no gene assigned.

Subsystem: Transport, extracellular